Enterococcus_faecalis (RamanLab/Metabolic-Modelling-of-the-ISS-Microbiome): Reactions with no subsystem (part 2 of 2)
Organism: Enterococcus faecalis
169 reactions and 160 genes.

- 14-methyl-3-hydroxy-hexa-decanoyl-ACP => 14-methyl-trans-hexa-dec-2-enoyl-ACP + H2O in the cytosol. 14-methyl-3-hydroxy-hexa-decanoyl-ACP hydro-lyase (EC 4.2.1.0), no gene assigned. MetaNetX MNXR134878.
- NADH + H+ + 14-methyl-trans-hexa-dec-2-enoyl-ACP => NAD + 14-methyl-hexa-decanoyl-ACP in the cytosol. 14-methyl-trans-hexa-dec-2-enoyl-ACP:NAD+ oxidoreductase (A-specific) (EC 1.3.1.0), encoded by EA94_RS07885. MetaNetX MNXR134935.
- => DNA replication in the cytosol. DNA replication, encoded by EA94_RS14525 and EA94_RS02230 and EA94_RS01245 and EA94_RS02760 and EA94_RS09890 and EA94_RS02235 and EA94_RS14590 and EA94_RS07435 and EA94_RS14110 and EA94_RS12220 and EA94_RS14115 and EA94_RS10780 and EA94_RS02290 and EA94_RS09085 and EA94_RS14130 and EA94_RS14100 and EA94_RS14135 and EA94_RS07340 and EA94_RS05815 and EA94_RS12110 and EA94_RS09690. MetaNetX MNXR137716.
- H2O + Gly-Phe <=> Glycine + L-Phenylalanine in the cytosol. Gly-Phe aminopeptidase (EC 3.4.11.2), encoded by EA94_RS05055 or EA94_RS10410. MetaNetX MNXR100357.
- H2O + L-alanylglycine <=> Glycine + L-Alanine in the cytosol. aminopeptidase (EC 3.4.13.18), encoded by EA94_RS05055 or EA94_RS10410. Rhea 36468; MetaNetX MNXR123346.
- H2O + Gly-Tyr <=> Glycine + L-Tyrosine in the cytosol. Gly-Try aminopeptidase (EC 3.4.11.2), encoded by EA94_RS05055 or EA94_RS10410. MetaNetX MNXR129847.
- H2O + Gly-Gln <=> Glycine + L-Glutamine in the cytosol. aminopeptidase (EC 3.4.13.18), encoded by EA94_RS05055 or EA94_RS10410. Rhea 37316; MetaNetX MNXR123351.
- H2O + Gly-Cys <=> Glycine + L-Cysteine in the cytosol. Gly-Cys aminopeptidase (EC 3.4.11.2), encoded by EA94_RS05055 or EA94_RS10410. MetaNetX MNXR137157.
- H2O + Gly-Leu <=> Glycine + L-Leucine in the cytosol. Gly-Leu aminopeptidase (EC 3.4.11.2), encoded by EA94_RS05055 or EA94_RS10410. MetaNetX MNXR100349.
- H2O + Gly-Met <=> Glycine + L-Methionine in the cytosol. aminopeptidase (EC 3.4.13.18), encoded by EA94_RS05055 or EA94_RS10410. Rhea 37324; MetaNetX MNXR123343.
- H2O + gly-asn-L <=> Glycine + L-Asparagine in the cytosol. methionyl aminopeptidase, encoded by EA94_RS05055 or EA94_RS10410. MetaNetX MNXR137145.
- H2O + H+ + met-L-ala-L <=> L-Alanine + L-Methionine in the cytosol. methionyl aminopeptidase, encoded by EA94_RS05055 or EA94_RS10410. MetaNetX MNXR137141.
- H2O + ala-L-Thr-L <=> L-Alanine + L-Threonine in the cytosol. methionyl aminopeptidase, encoded by EA94_RS05055 or EA94_RS10410. MetaNetX MNXR137144.
- H2O + Ala-Gln <=> L-Alanine + L-Glutamine in the cytosol. aminopeptidase (EC 3.4.13.18), encoded by EA94_RS05055 or EA94_RS10410. Rhea 37276; MetaNetX MNXR123345.
- H2O + ala-L-glu-L <=> L-Glutamate + L-Alanine in the cytosol. methionyl aminopeptidase, encoded by EA94_RS05055 or EA94_RS10410. MetaNetX MNXR137143.
- ATP + L-Glutamate + 10-Formyltetrahydrofolate => ADP + Phosphate + H+ + 10-Formyl-THF-L-glutamate in the cytosol. 10-Formyltetrahydrofolate:L-glutamate ligase (ADP-forming) (EC 6.3.2.17, 6.3.2.12), encoded by EA94_RS11035. KEGG R01654; MetaNetX MNXR139056, MNXR141897.
- 2-Oxoglutarate + 4-Hydroxy-L-glutamate <=> L-Glutamate + 4-Hydroxy-2-oxoglutarate in the cytosol. 4-Hydroxy-L-glutamate:2-oxoglutarate aminotransferase (EC 2.6.1.23), encoded by EA94_RS05435 and EA94_RS09930. Rhea 10483; KEGG R03266; MetaNetX MNXR108060.
- H2O + ala-L-asp-L <=> L-Alanine + L-Aspartate in the cytosol. aminopeptidase (EC 3.4.13.18), encoded by EA94_RS05055 or EA94_RS10410. Rhea 37268; MetaNetX MNXR123344.
- H2O + Ala-His <=> L-Alanine + L-Histidine in the cytosol. aminopeptidase (EC 3.4.13.18), encoded by EA94_RS05055 or EA94_RS10410. Rhea 37284; MetaNetX MNXR123347, MNXR142490.
- H+ + ALCTT => CO2 + ACTN in the cytosol. 2-Acetolactate carboxy-lyase (EC 4.1.1.5), encoded by EA94_RS00915. KEGG R02947; MetaNetX MNXR134335.
- NAD + TTP <=> NADP + H+ + dTDP in the cytosol. NAD kinase (dTTP) (EC 2.7.1.23), encoded by EA94_RS06910. MetaNetX MNXR142368.
- H2O + gly-pro-L => Glycine + L-Proline in the cytosol. methionyl aminopeptidase, encoded by EA94_RS05055 or EA94_RS10410. MetaNetX MNXR137142.
- CO2 + Acetyl-CoA + H+ + Reducedferredoxin <=> CoA + Pyruvate + Oxidizedferredoxin in the cytosol. pyruvate ferredoxin oxidoreductase (EC 1.2.7.1), encoded by EA94_RS04865 and EA94_RS06385. MetaNetX MNXR135089.
- TPP + ALCTT <=> Pyruvate + 2-Hydroxyethyl-ThPP in the cytosol. 2-Acetolactate pyruvate-lyase (carboxylating) (EC 2.2.1.6), encoded by EA94_RS00910. KEGG R03050; MetaNetX MNXR107912.
- Pyruvate + D-Arabinose => KDO in the cytosol. 3-deoxy-D-manno-octulosonate D-arabinose-lyase (pyruvate-forming) (EC 4.1.2.23), no gene assigned. Rhea 23343; KEGG R01576; MetaNetX MNXR115596, MNXR107061.
- ATP + 1,2-Diisopentadecanoyl-sn-glycerol <=> ADP + 1,2-diisopentadecanoyl-sn-glycerol 3-phosphate in the cytosol. isopentadecanoyl-Diacylglycerol kinase (EC 2.7.1.107), encoded by EA94_RS05635. MetaNetX MNXR136252.
- CTP + 1,2-diisopentadecanoyl-sn-glycerol 3-phosphate <=> PPi + H+ + CDP-1,2-diisopentadecanoylglycerol in the cytosol. isopentadecanoyl-phosphatidate cytidylyltransferase (EC 2.7.7.41), encoded by EA94_RS06025. MetaNetX MNXR136219.
- Glycerol-3-phosphate + CDP-1,2-diisopentadecanoylglycerol <=> CMP + Diisopentadecanoylphosphatidylglycerophosphate in the cytosol. isopentadecanoyl-CDPdiacylglycerol:sn-glycerol-3-phosphate 3-phosphatidyltransferase (EC 2.7.8.5), encoded by EA94_RS12330. MetaNetX MNXR136258.
- NADH + H+ + 14-methyl-trans-pentadec-2-enoyl-ACP => NAD + 14-methyl-pentadecanoyl-ACP in the cytosol. 14-methyl-trans-pentadec-2-enoyl-ACP:NAD+ oxidoreductase (A-specific) (EC 1.3.1.0), encoded by EA94_RS07885. MetaNetX MNXR134947.
- 24 CDPglycerol + Diglucosyl-1,2 diisoheptadecanoylglycerol <=> 24 CMP + 24 H+ + Isoheptadecanoyllipoteichoic acid (n=24), linked, unsubstituted in the cytosol. isoheptadecanoyl-lipoteichoic acid synthesis (n=24), linked, unsubstituted (EC 2.7.8.12), encoded by EA94_RS06020 and EA94_RS04910. MetaNetX MNXR136288.
- 24 ATP + 24 D-Alanine + Isoheptadecanoyllipoteichoic acid (n=24), linked, unsubstituted => 24 PPi + 24 AMP + 48 H+ + Isoheptadecanoyllipoteichoic acid (n=24), linked, D-alanine substituted in the cytosol. isoheptadecanoyl-lipoteichoic acid synthesis (n=24), unlinked, D-alanine substituted, encoded by EA94_RS07265. MetaNetX MNXR136315.
- Acetyl-CoA + Carboxybiotin-carboxyl-carrier protein => Malonyl-CoA + Holo-[carboxylase] in the cytosol. Acetyl-CoA:carbon-dioxide ligase (ADP-forming) (EC 6.4.1.2), encoded by EA94_RS07620 and EA94_RS07625. Rhea 54731; KEGG R04386; MetaNetX MNXR95220.
- NADH + H+ + 10-methyl-trans-undec-2-enoyl-ACP => NAD + 10-methyl-undecanoyl-ACP in the cytosol. 10-methyl-trans-undec-2-enoyl-ACP:NAD+ oxidoreductase (A-specific) (EC 1.3.1.0), encoded by EA94_RS07885. MetaNetX MNXR134945.
- Malonyl-acyl-carrierprotein- + 10-methyl-undecanoyl-ACP => CO2 + ACP + 12-methyl-3-oxo-tridecanoyl-ACP in the cytosol. 10-methyl-undecanoyl-ACP:malonyl-[acyl-carrier-protein] C-acyltransferase (decarboxylating) (EC 2.3.1.0), encoded by EA94_RS07890 and EA94_RS07670 and EA94_RS07645. MetaNetX MNXR134922.
- NADH + H+ + 6-methyl-trans-hept-2-enoyl-ACP => NAD + 6-methyl-heptanoyl-ACP in the cytosol. 6-methyl-trans-hept-2-enoyl-ACP:NAD+ oxidoreductase (A-specific) (EC 1.3.1.0), encoded by EA94_RS07885. MetaNetX MNXR134943.
- Malonyl-acyl-carrierprotein- + 6-methyl-heptanoyl-ACP => CO2 + ACP + 8-methyl-3-oxo-nonanoyl-ACP in the cytosol. 6-methyl-heptanoyl-ACP:malonyl-[acyl-carrier-protein] C-acyltransferase (decarboxylating) (EC 2.3.1.0), encoded by EA94_RS07890 and EA94_RS07670 and EA94_RS07645. MetaNetX MNXR134914.
- 24 CDPglycerol + Diglucosyl-1,2 distearoylglycerol <=> 24 CMP + 24 H+ + Stearoyllipoteichoic acid (n=24), linked, unsubstituted in the cytosol. stearoyl-lipoteichoic acid synthesis (n=24), linked, unsubstituted (EC 2.7.8.12), encoded by EA94_RS06020 and EA94_RS04910. MetaNetX MNXR136287.
- 24 ATP + 24 D-Alanine + Stearoyllipoteichoic acid (n=24), linked, unsubstituted => 24 PPi + 24 AMP + 48 H+ + Stearoyllipoteichoic acid (n=24), linked, D-alanine substituted in the cytosol. stearoyl-lipoteichoic acid synthesis (n=24), unlinked, D-alanine substituted, encoded by EA94_RS07265. MetaNetX MNXR136314.
- => RNA transcription in the cytosol. RNA transcription, encoded by EA94_RS12765 and EA94_RS00815 and EA94_RS01195 and EA94_RS13235 and EA94_RS12115 and EA94_RS00810 and EA94_RS12760 and EA94_RS02155 and EA94_RS14145. MetaNetX MNXR137717.
- H2O + Ala-Leu => L-Alanine + L-Leucine in the cytosol. aminopeptidase (EC 3.4.13.18), encoded by EA94_RS05055 or EA94_RS10410. Rhea 37292; MetaNetX MNXR123348.
- 24 CDPglycerol + Diglucosyl-1,2 diisotetradecanoylglycerol <=> 24 CMP + 24 H+ + Isotetradecanoyllipoteichoic acid (n=24), linked, unsubstituted in the cytosol. isotetradecanoyl-lipoteichoic acid synthesis (n=24), linked, unsubstituted (EC 2.7.8.12), encoded by EA94_RS06020 and EA94_RS04910. MetaNetX MNXR136290.
- 24 ATP + 24 D-Alanine + Isotetradecanoyllipoteichoic acid (n=24), linked, unsubstituted => 24 PPi + 24 AMP + 48 H+ + Isotetradecanoyllipoteichoic acid (n=24), linked, D-alanine substituted in the cytosol. isotetradecanoyl-lipoteichoic acid synthesis (n=24), unlinked, D-alanine substituted, encoded by EA94_RS07265. MetaNetX MNXR136317.
- => Protein biosynthesis in the cytosol. Protein biosynthesis, encoded by EA94_RS13085 and EA94_RS05920 and EA94_RS12175 and EA94_RS07195 and EA94_RS13275 and EA94_RS13285 and EA94_RS13315 and EA94_RS01770 and EA94_RS00425 and EA94_RS07135 and EA94_RS13395 and EA94_RS03870 and EA94_RS12725 and EA94_RS03795 and EA94_RS13400 and EA94_RS10050 and EA94_RS05430 and EA94_RS11050 and EA94_RS14105 and EA94_RS10055 and EA94_RS13335 and EA94_RS13270 and EA94_RS08610 and EA94_RS14085 and EA94_RS09105 and EA94_RS05605 and EA94_RS13240 and EA94_RS11970 and EA94_RS10395 and EA94_RS05210 and EA94_RS13245 and EA94_RS14360 and EA94_RS05600 and EA94_RS05800 and EA94_RS13300 and EA94_RS13340 and EA94_RS10135 and EA94_RS11945 and EA94_RS10385 and EA94_RS13290 and EA94_RS10560 and EA94_RS13355 and EA94_RS13295 and EA94_RS03200 and EA94_RS10800 and EA94_RS13360 and EA94_RS13280 and EA94_RS13250 and EA94_RS13365 and EA94_RS00420 and EA94_RS13305 and EA94_RS07130 and EA94_RS13680 and EA94_RS12730 and EA94_RS04215 and EA94_RS05660 and EA94_RS13930 and EA94_RS13345 and EA94_RS05565 and EA94_RS13230 and EA94_RS06955 and EA94_RS13310 and EA94_RS12625 and EA94_RS13350 and EA94_RS09485 and EA94_RS09110 and EA94_RS13370 and EA94_RS13330 and EA94_RS07540 and EA94_RS00705 and EA94_RS13325 and EA94_RS13915 and EA94_RS13060 and EA94_RS14140 and EA94_RS09100 and EA94_RS12210 and EA94_RS12620 and EA94_RS07530 and EA94_RS13320 and EA94_RS04210 and EA94_RS14095 and EA94_RS02980. MetaNetX MNXR137715.
- ATP + 1,2-Diisohexadecanoyl-sn-glycerol <=> ADP + 1,2-diisohexadecanoyl-sn-glycerol 3-phosphate in the cytosol. isohexadecanoyl-Diacylglycerol kinase (EC 2.7.1.107), encoded by EA94_RS05635. MetaNetX MNXR136254.
- CTP + 1,2-diisohexadecanoyl-sn-glycerol 3-phosphate <=> PPi + H+ + CDP-1,2-diisohexadecanoylglycerol in the cytosol. isohexadecanoyl-phosphatidate cytidylyltransferase (EC 2.7.7.41), encoded by EA94_RS06025. MetaNetX MNXR136221.
- Glycerol-3-phosphate + CDP-1,2-diisohexadecanoylglycerol <=> CMP + Diisohexadecanoylphosphatidylglycerophosphate in the cytosol. isohexadecanoyl-CDPdiacylglycerol:sn-glycerol-3-phosphate 3-phosphatidyltransferase (EC 2.7.8.5), encoded by EA94_RS12330. MetaNetX MNXR136260.
- NADH + H2O2 + H+ => 2 H2O + NAD in the cytosol. NADH:hydrogen-peroxide oxidoreductase (EC 1.11.1.1), encoded by EA94_RS04030. Rhea 18512; KEGG R00090; MetaNetX MNXR101879.
- hexadecanoyl-acp + Malonyl-acyl-carrierprotein- => CO2 + ACP + 3-Oxooctodecanoyl-ACP in the cytosol. 3-Oxooctodecanoyl-ACP:malonyl-[acyl-carrier-protein] C-acyltransferase (decarboxylating) (EC 2.3.1.0), encoded by EA94_RS07890 and EA94_RS07670 and EA94_RS07645. MetaNetX MNXR134955.
- H2O + 5-Hydroxyisourate => CO2 + H+ + (R)-Allantoin in the cytosol. rxn04132, no gene assigned. KEGG R06063; MetaNetX MNXR110012.
- ATP + 1,2-Dianteisopentadecanoyl-sn-glycerol <=> ADP + 1,2-dianteisopentadecanoyl-sn-glycerol 3-phosphate in the cytosol. anteisopentadecanoyl-Diacylglycerol kinase (EC 2.7.1.107), encoded by EA94_RS05635. MetaNetX MNXR136253.
- CTP + 1,2-dianteisopentadecanoyl-sn-glycerol 3-phosphate <=> PPi + H+ + CDP-1,2-dianteisopentadecanoylglycerol in the cytosol. anteisopentadecanoyl-phosphatidate cytidylyltransferase (EC 2.7.7.41), encoded by EA94_RS06025. MetaNetX MNXR136220.
- Glycerol-3-phosphate + CDP-1,2-dianteisopentadecanoylglycerol <=> CMP + Dianteisopentadecanoylphosphatidylglycerophosphate in the cytosol. anteisopentadecanoyl-CDPdiacylglycerol:sn-glycerol-3-phosphate 3-phosphatidyltransferase (EC 2.7.8.5), encoded by EA94_RS12330. MetaNetX MNXR136259.
- 24 CDPglycerol + Diglucosyl-1,2 dianteisopentadecanoylglycerol <=> 24 CMP + 24 H+ + Anteisopentadecanoyllipoteichoic acid (n=24), linked, unsubstituted in the cytosol. anteisopentadecanoyl-lipoteichoic acid synthesis (n=24), linked, unsubstituted (EC 2.7.8.12), encoded by EA94_RS06020 and EA94_RS04910. MetaNetX MNXR136292.
- 24 ATP + 24 D-Alanine + Anteisopentadecanoyllipoteichoic acid (n=24), linked, unsubstituted => 24 PPi + 24 AMP + 47 H+ + Anteisopentadecanoyllipoteichoic acid (n=24), linked, D-alanine substituted in the cytosol. anteisopentadecanoyl-lipoteichoic acid synthesis (n=24), unlinked, D-alanine substituted, encoded by EA94_RS07265. MetaNetX MNXR136319.
- 24 CDPglycerol + Diglucosyl-1,2 dianteisoheptadecanoylglycerol <=> 24 CMP + 24 H+ + Anteisoheptadecanoyllipoteichoic acid (n=24), linked, unsubstituted in the cytosol. anteisoheptadecanoyl-lipoteichoic acid synthesis (n=24), linked, unsubstituted (EC 2.7.8.12), encoded by EA94_RS06020 and EA94_RS04910. MetaNetX MNXR136289.
- 24 ATP + 24 D-Alanine + Anteisoheptadecanoyllipoteichoic acid (n=24), linked, unsubstituted => 24 PPi + 24 AMP + 48 H+ + Anteisoheptadecanoyllipoteichoic acid (n=24), linked, D-alanine substituted in the cytosol. anteisoheptadecanoyl-lipoteichoic acid synthesis (n=24), unlinked, D-alanine substituted, encoded by EA94_RS07265. MetaNetX MNXR136316.
- ATP + DKH <=> ADP + H+ + DKHP in the cytosol. ATP:5-dehydro-2-deoxy-D-gluconate 6-phosphotransferase, encoded by EA94_RS05300 and EA94_RS05310.
- H2O + alpha-Methyl-D-glucoside <=> D-Glucose + Methanol in the cytosol. beta-glucosidase (methyl-alpha-D-glucoside) (EC 3.2.1.21), encoded by EA94_RS01035. MetaNetX MNXR96247.
- H2O + beta-Methylglucoside <=> D-Glucose + Methanol in the cytosol. beta-glucosidase (EC 3.2.1.21), encoded by EA94_RS01035. MetaNetX MNXR96248.
- NADH + H+ + 4-methyl-trans-pent-2-enoyl-ACP => NAD + 4-methyl-pentanoyl-ACP in the cytosol. 4-methyl-trans-pent-2-enoyl-ACP:NAD+ oxidoreductase (A-specific) (EC 1.3.1.0), encoded by EA94_RS07885. MetaNetX MNXR134942.
- Malonyl-acyl-carrierprotein- + 4-methyl-pentanoyl-ACP => CO2 + ACP + 6-methyl-3-oxo-heptanoyl-ACP in the cytosol. 4-methyl-pentanoyl-ACP:malonyl-[acyl-carrier-protein] C-acyltransferase (decarboxylating) (EC 2.3.1.0), encoded by EA94_RS07890 and EA94_RS07670 and EA94_RS07645. MetaNetX MNXR134910.
- NADH + H+ + 12-methyl-trans-tridec-2-enoyl-ACP => NAD + 12-methyl-tridecanoyl-ACP in the cytosol. 12-methyl-trans-tridec-2-enoyl-ACP:NAD+ oxidoreductase (A-specific) (EC 1.3.1.0), encoded by EA94_RS07885. MetaNetX MNXR134946.
- Malonyl-acyl-carrierprotein- + 12-methyl-tridecanoyl-ACP => CO2 + ACP + 14-methyl-3-oxo-pentadecanoyl-ACP in the cytosol. 12-methyl-tridecanoyl-ACP:malonyl-[acyl-carrier-protein] C-acyltransferase (decarboxylating) (EC 2.3.1.0), encoded by EA94_RS07890 and EA94_RS07670 and EA94_RS07645. MetaNetX MNXR134926.
- 24 CDPglycerol + Diglucosyl-1,2 diisopentadecanoylglycerol <=> 24 CMP + 24 H+ + Isopentadecanoyllipoteichoic acid (n=24), linked, unsubstituted in the cytosol. isopentadecanoyl-lipoteichoic acid synthesis (n=24), linked, unsubstituted (EC 2.7.8.12), encoded by EA94_RS06020 and EA94_RS04910. MetaNetX MNXR136291.
- 24 ATP + 24 D-Alanine + Isopentadecanoyllipoteichoic acid (n=24), linked, unsubstituted => 24 PPi + 24 AMP + 48 H+ + Isopentadecanoyllipoteichoic acid (n=24), linked, D-alanine substituted in the cytosol. isopentadecanoyl-lipoteichoic acid synthesis (n=24), unlinked, D-alanine substituted, encoded by EA94_RS07265. MetaNetX MNXR136318.
- H2O + cellobiose 6-phoshate => D-Glucose + D-glucose-6-phosphate in the cytosol. 6-phospho-beta-D-glucosyl-(1->4)-D-glucose 6-phosphoglucohydrolase (EC 3.2.1.86), encoded by EA94_RS12450 and EA94_RS07835 and EA94_RS12690 and EA94_RS07830 and EA94_RS06565 and EA94_RS01060 and EA94_RS07930 and EA94_RS10645 and EA94_RS02560. Rhea 10775; KEGG R00839; MetaNetX MNXR96758.
- NADH + H+ + 8-methyl-trans-non-2-enoyl-ACP => NAD + 8-methyl-nonanoyl-ACP in the cytosol. 8-methyl-trans-non-2-enoyl-ACP:NAD+ oxidoreductase (A-specific) (EC 1.3.1.0), encoded by EA94_RS07885. MetaNetX MNXR134944.
- Malonyl-acyl-carrierprotein- + 8-methyl-nonanoyl-ACP => CO2 + ACP + 10-methyl-3-oxo-undecanoyl-ACP in the cytosol. 8-methyl-nonanoyl-ACP:malonyl-[acyl-carrier-protein] C-acyltransferase (decarboxylating) (EC 2.3.1.0), encoded by EA94_RS07890 and EA94_RS07670 and EA94_RS07645. MetaNetX MNXR134918.
- 24 CDPglycerol + Diglucosyl-1,2 dimyristoylglycerol <=> 24 CMP + 24 H+ + Myristoyllipoteichoic acid (n=24), linked, unsubstituted in the cytosol. myristoyl-lipoteichoic acid synthesis (n=24), linked, unsubstituted (EC 2.7.8.12), encoded by EA94_RS06020 and EA94_RS04910. MetaNetX MNXR136286.
- 24 ATP + 24 D-Alanine + Myristoyllipoteichoic acid (n=24), linked, unsubstituted => 24 PPi + 24 AMP + 50 H+ + Myristoyllipoteichoic acid (n=24), linked, D-alanine substituted in the cytosol. myristoyl-lipoteichoic acid synthesis (n=24), unlinked, D-alanine substituted, encoded by EA94_RS07265. MetaNetX MNXR136313.
- 45 CDPglycerol + N-Acetyl-beta-D-mannosaminyl-1,4-N-acetyl-D- glucosaminyldiphosphoundecaprenol <=> 45 CMP + 45 H+ + Prenol-45n teichoic acid in the cytosol. CDP-glycerol:poly(glycerophosphate) glycerophosphotransferase (EC 2.7.8.12), encoded by EA94_RS06020 and EA94_RS04910 and EA94_RS00710. MetaNetX MNXR136194.
- 45 ATP + 45 D-Alanine + Prenol-45n teichoic acid => 45 PPi + 45 AMP + 90 H+ + Prenol-45n teichoic acid-alanine substituted in the cytosol. D-alanine-poly(phosphoribitol) ligase (EC 6.1.1.13), encoded by EA94_RS07275 and EA94_RS07280 and EA94_RS07265. MetaNetX MNXR136193.
- H2O + 5-Hydroxyisourate => CO2 + H+ + Allantoin in the cytosol. rxn04133, no gene assigned. KEGG R06064; MetaNetX MNXR134600, MNXR110013.
- 24 CDPglycerol + Diglucosyl-1,2 dipalmitoylglycerol <=> 24 CMP + 24 H+ + Palmitoyllipoteichoic acid (n=24), linked, unsubstituted in the cytosol. palmitoyl-lipoteichoic acid synthesis (n=24), linked, unsubstituted (EC 2.7.8.12), encoded by EA94_RS06020 and EA94_RS04910. MetaNetX MNXR136285.
- 24 ATP + 24 D-Alanine + Palmitoyllipoteichoic acid (n=24), linked, unsubstituted => 24 PPi + 24 AMP + 48 H+ + Palmitoyllipoteichoic acid (n=24), linked, D-alanine substituted in the cytosol. palmitoyl-lipoteichoic acid synthesis (n=24), unlinked, D-alanine substituted, encoded by EA94_RS07265. MetaNetX MNXR136312.
- H2O + Cystathionine => NH3 + Pyruvate + Homocysteine in the cytosol. Cystathionine L-homocysteine-lyase (deaminating) (EC 4.4.1.8), encoded by EA94_RS12960 and EA94_RS10875. Rhea 13966; KEGG R01285; MetaNetX MNXR132627.
- NADH + H+ + trans-Octodec-2-enoyl-ACP => NAD + Octodecanoyl-ACP in the cytosol. trans-Octodec-2-enoyl-ACP:NAD+ oxidoreductase (A-specific) (EC 1.3.1.0), encoded by EA94_RS07885. MetaNetX MNXR134959.
- ATP + 1,2-Diisotetradecanoyl-sn-glycerol <=> ADP + 1,2-diisotetradecanoyl-sn-glycerol 3-phosphate in the cytosol. isotetradecanoyl-Diacylglycerol kinase (EC 2.7.1.107), encoded by EA94_RS05635. MetaNetX MNXR136251.
- CTP + 1,2-diisotetradecanoyl-sn-glycerol 3-phosphate <=> PPi + H+ + CDP-1,2-diisotetradecanoylglycerol in the cytosol. isotetradecanoyl-phosphatidate cytidylyltransferase (EC 2.7.7.41), encoded by EA94_RS06025. MetaNetX MNXR136218.
- Glycerol-3-phosphate + CDP-1,2-diisotetradecanoylglycerol <=> CMP + Diisotetradecanoylphosphatidylglycerophosphate in the cytosol. isotetradecanoyl-CDPdiacylglycerol:sn-glycerol-3-phosphate 3-phosphatidyltransferase (EC 2.7.8.5), encoded by EA94_RS12330. MetaNetX MNXR136257.
- Isopentenyldiphosphate + all-trans-Heptaprenyl diphosphate => PPi + Farnesylfarnesylgeraniol + H+ in the cytosol. rxn12008 (EC 2.5.1.-), no gene assigned. KEGG R05611; MetaNetX MNXR109713.
- 2 2-Octaprenylphenol + O2 => 2 2-Octaprenyl-6-hydroxyphenol in the cytosol. 2-octaprenylphenol hydroxylase, no gene assigned.
- 2 Phosphatidylglycerol dioctadecanoyl => Glycerol + Stearoylcardiolipin (B. subtilis) in the cytosol. stearoyl-cardiolipin synthase, no gene assigned. MetaNetX MNXR136332.
- O2 + 2-Octaprenyl-6-methoxyphenol => H2O + 2-Octaprenyl-6-methoxy-1,4-benzoquinone in the cytosol. 2-octaprenyl-6-methoxyphenol hydroxylase, no gene assigned. Rhea 29408; MetaNetX MNXR136820.
- Maltose + 2 Phosphate => H2O + 2 Glucose-1-phosphate in the cytosol. alpha-D-Glucose-1-phosphate:alpha-D-glucose-1-phosphate 4-alpha-D-glucosyltransferase (dephosphorylating) (EC 2.4.1.139), no gene assigned. Rhea 22323; KEGG R00957, R06061; MetaNetX MNXR106764, MNXR140110.
- H+ + S-Adenosyl-homocysteine + Menaquinone 7 => 2dmmq7 + S-Adenosyl-L-methionine in the cytosol. S-adenosylmethione:2-demthylmenaquinone methyltransferase (menaquinone 7), no gene assigned. MetaNetX MNXR137618.